AGORA2 Haemophilus influenzae F3047: Glycerophospholipid metabolism (part 1 of 2)
Organism: Haemophilus influenzae F3047
175 reactions and 16 genes.
Reactions are grouped by the subsystem they have in other AGORA2 strains.

1. 14-methyl-hexa-decanoyl-ACP[acyl-carrier-protein] transferase (AIHPDCOATA), EC 2.3.1.180
   14-methyl-hexa-decanoyl-ACP + Coenzyme A ⇌ acyl carrier protein + fa12coa,Anteiso-C17:0 CoA Anteisoheptadecanoyl-CoA  (cytoplasm)
   Genes: HICON_RS05595

2. 2-methylbutanoyl-CoA[acyl-carrier-protein] transferase (2MBCOATA), EC 2.3.1.180
   2-methylbutanoyl-CoA(4-) + acyl carrier protein ⇌ 2-methylbutanoyl-ACP,2-methylbutyryl-ACP + Coenzyme A  (cytoplasm)
   Genes: HICON_RS05595

3. 12-methyl-tetra-decanoyl-ACP[acyl-carrier-protein] transferase (AIPDCOATA), EC 2.3.1.180
   12-methyl-tetra-decanoyl-ACP + Coenzyme A ⇌ acyl carrier protein + fa4coa,Anteiso-C15:0 CoA Anteisopentadecanoyl-CoA  (cytoplasm)
   Genes: HICON_RS05595

4. 2-methylpropionyl-CoA[acyl-carrier-protein] transferase (IBCOATA), EC 2.3.1.180
   acyl carrier protein + isobutyryl-CoA(4-) ⇌ 2-methylpropionyl-ACP,isobutyryl-ACP + Coenzyme A  (cytoplasm)
   Genes: HICON_RS05595

5. 14-methyl-pentadecanoyl-ACP[acyl-carrier-protein] transferase (IHDCOATA), EC 2.3.1.180
   14-methyl-pentadecanoyl-ACP + Coenzyme A ⇌ acyl carrier protein + fa6coa,Iso-C16:0 CoA Isohexadecanoyl-CoA  (cytoplasm)
   Genes: HICON_RS05595

6. 15-methyl-hexa-decanoyl-ACP[acyl-carrier-protein] transferase (IHPDCOATA), EC 2.3.1.180
   15-methyl-hexa-decanoyl-ACP + Coenzyme A ⇌ acyl carrier protein + fa11coa, Iso-C17:0 CoA Isoheptadecanoyl-CoA  (cytoplasm)
   Genes: HICON_RS05595

7. 13-methyl-tetra-decanoyl-ACP[acyl-carrier-protein] transferase (IPDCOATA), EC 2.3.1.180
   13-methyl-tetra-decanoyl-ACP + Coenzyme A ⇌ acyl carrier protein + fa3coa,Iso-C15:0 CoA Isopentadecanoyl-CoA  (cytoplasm)
   Genes: HICON_RS05595

8. 12-methyl-tridecanoyl-ACP[acyl-carrier-protein] transferase (ITDCOATA), EC 2.3.1.180
   12-methyl-tridecanoyl-ACP + Coenzyme A ⇌ acyl carrier protein + fa1coa,Iso-C14:0 CoA Isotetradecanoyl-CoA  (cytoplasm)
   Genes: HICON_RS05595

9. 3-methylbutanoyl-CoA[acyl-carrier-protein] transferase (IVCOATA), EC 2.3.1.180
   acyl carrier protein + Isovaleryl-CoA ⇌ 3-methylbutanoyl-ACP,isovaleryl-ACP + Coenzyme A  (cytoplasm)
   Genes: HICON_RS05595

10. hexadecanoyl-ACP[acyl-carrier-protein] transferase (PMTCOATA), EC 2.3.1.180
   Coenzyme A + Palmitoyl-ACP (n-C16:0ACP) ⇌ acyl carrier protein + Palmitoyl-CoA (n-C16:0CoA)  (cytoplasm)
   Genes: HICON_RS05595

11. stearyl-ACP[acyl-carrier-protein] transferase (STCOATA), EC 2.3.1.180
   Coenzyme A + Octadecanoyl-ACP (n-C18:0ACP) ⇌ acyl carrier protein + Stearoyl-CoA (n-C18:0CoA)  (cytoplasm)
   Genes: HICON_RS05595

12. tetradecanoyl-ACP[acyl-carrier-protein] transferase (TDCOATA), EC 2.3.1.180
   Coenzyme A + Myristoyl-ACP (n-C14:0ACP) ⇌ acyl carrier protein + Tetradecanoyl-CoA (n-C14:0CoA)  (cytoplasm)
   Genes: HICON_RS05595

13. myristoyl-1-acylglycerol-3-phosphate O-acyltransferase (ACOAAGPAT140), EC 2.3.1.51
   1-tetradecanoyl-sn-glycerol 3-phosphate + Tetradecanoyl-CoA (n-C14:0CoA) → Coenzyme A + 1,2-ditetradecanoyl-sn-glycerol 3-phosphate  (cytoplasm)
   Genes: HICON_RS01985

14. CDP-diacylglycerol synthetase (n-C14:0) (DASYN140), EC 2.7.7.41
   CTP + proton + 1,2-ditetradecanoyl-sn-glycerol 3-phosphate → CDP-1,2-ditetradecanoylglycerol + Diphosphate  (cytoplasm)
   Genes: HICON_RS01065

15. Phosphatidylglycerol synthase (n-C14:0) (PGSA140), EC 2.7.8.5
   CDP-1,2-ditetradecanoylglycerol + Glycerol 3-phosphate → CMP + proton + Phosphatidylglycerophosphate (ditetradecanoyl, n-C14:0)  (cytoplasm)
   Genes: HICON_RS05755

16. phosphatidylglycerol phosphate phosphatase (n-C14:0) (PGPP140), EC 3.1.3.27
   Water + Phosphatidylglycerophosphate (ditetradecanoyl, n-C14:0) → Phosphatidylglycerol (ditetradecanoyl, n-C14:0) + hydrogenphosphate  (cytoplasm)
   Genes: HICON_RS07215 or HICON_RS05335

17. Phosphatidylserine syntase (n-C14:0) (PSSA140), EC 2.7.8.8
   CDP-1,2-ditetradecanoylglycerol + L-serine → CMP + proton + phosphatidylserine (ditetradecanoyl, n-C14:0)  (cytoplasm)
   Genes: HICON_RS03860

18. Phosphatidylserine decarboxylase (n-C14:0) (PSD140), EC 4.1.1.65
   proton + phosphatidylserine (ditetradecanoyl, n-C14:0) → Carbon dioxide + phosphatidylethanolamine (ditetradecanoyl, n-C14:0)  (cytoplasm)
   Genes: HICON_RS05575

19. stearoyl-1-acylglycerol-3-phosphate O-acyltransferase (ACOAAGPAT180), EC 2.3.1.51
   1-octadecanoyl-sn-glycerol 3-phosphate + Stearoyl-CoA (n-C18:0CoA) → Coenzyme A + 1,2-dioctadecanoyl-sn-glycerol 3-phosphate  (cytoplasm)
   Genes: HICON_RS01985

20. CDP-diacylglycerol synthetase (n-C18:0) (DASYN180), EC 2.7.7.41
   CTP + proton + 1,2-dioctadecanoyl-sn-glycerol 3-phosphate → CDP-1,2-dioctadecanoylglycerol + Diphosphate  (cytoplasm)
   Genes: HICON_RS01065

21. Phosphatidylglycerol synthase (n-C18:0) (PGSA180), EC 2.7.8.5
   CDP-1,2-dioctadecanoylglycerol + Glycerol 3-phosphate → CMP + proton + Phosphatidylglycerophosphate (dioctadecanoyl, n-C18:0)  (cytoplasm)
   Genes: HICON_RS05755

22. phosphatidylglycerol phosphate phosphatase (n-C18:0) (PGPP180), EC 3.1.3.27
   Water + Phosphatidylglycerophosphate (dioctadecanoyl, n-C18:0) → Phosphatidylglycerol (dioctadecanoyl, n-C18:0) + hydrogenphosphate  (cytoplasm)
   Genes: HICON_RS07215 or HICON_RS05335

23. stearoyl-cardiolipin synthase (CLPNS180), EC 2.7.8.-
   2 Phosphatidylglycerol (dioctadecanoyl, n-C18:0) ⇌ cardiolipin (tetraoctadecanoyl, n-C18:0) + Glycerol  (cytoplasm)

24. anteisoheptadecanoyl-cardiolipin synthase (CLPNSAI17), EC 2.7.8.-
   2 Phosphatidylglycerol (14-methyl-hexadecanoyl, anteiso-C17) ⇌ cardiolipin (14-methyl-hexadecanoyl, anteiso-C17) + Glycerol  (cytoplasm)

25. isoheptadecanoyl-cardiolipin synthase (CLPNSI17), EC 2.7.8.-
   2 Phosphatidylglycerol (15-methyl-hexadecanoyl, iso-C17) ⇌ cardiolipin (15-methyl-hexadecanoyl, iso-C17) + Glycerol  (cytoplasm)

26. Glycerol Kinase (GLYK), EC 2.7.1.30
   ATP + Glycerol → ADP + Glycerol 3-phosphate + proton  (cytoplasm)

27. glycerol-3-phosphate acyltransferase (C12:0) (G3PAT120), EC 2.3.1.15
   Dodecanoyl-ACP (n-C12:0ACP) + Glycerol 3-phosphate → 1-acyl-sn-glycerol 3-phosphate(2-) + acyl carrier protein  (cytoplasm)
   Genes: HICON_RS01915 or (unknown gene and HICON_RS05015)

28. 1-tetradecanoyl-sn-glycerol 3-phosphate O-acyltransferase (n-C12:0) (AGPAT120), EC 2.3.1.51
   1-acyl-sn-glycerol 3-phosphate(2-) + Dodecanoyl-ACP (n-C12:0ACP) → acyl carrier protein + 1,2-didodecanoyl-sn-glycerol 3-phosphate  (cytoplasm)
   Genes: HICON_RS01985

29. CDP-diacylglycerol synthetase (n-C12:0) (DASYN120), EC 2.7.7.41
   CTP + proton + 1,2-didodecanoyl-sn-glycerol 3-phosphate → CDP-1,2-didodecanoylglycerol + Diphosphate  (cytoplasm)
   Genes: HICON_RS01065

30. Phosphatidylglycerol synthase (n-C12:0) (PGSA120), EC 2.7.8.5
   CDP-1,2-didodecanoylglycerol + Glycerol 3-phosphate → CMP + proton + Phosphatidylglycerophosphate (didodecanoyl, n-C12:0)  (cytoplasm)
   Genes: HICON_RS05755

31. phosphatidylglycerol phosphate phosphatase (n-C14:0) (PGPP120), EC 3.1.3.27
   Water + Phosphatidylglycerophosphate (didodecanoyl, n-C12:0) → Phosphatidylglycerol (didodecanoyl, n-C12:0) + hydrogenphosphate  (cytoplasm)
   Genes: HICON_RS07215 or HICON_RS05335

32. Phosphatidylserine syntase (n-C12:0) (PSSA120), EC 2.7.8.8
   CDP-1,2-didodecanoylglycerol + L-serine → CMP + proton + phosphatidylserine (didodecanoyl, n-C12:0)  (cytoplasm)
   Genes: HICON_RS03860

33. Phosphatidylserine decarboxylase (n-C12:0) (PSD120), EC 4.1.1.65
   proton + phosphatidylserine (didodecanoyl, n-C12:0) → Carbon dioxide + phosphatidylethanolamine (didodecanoyl, n-C12:0)  (cytoplasm)
   Genes: HICON_RS05575

34. Lysophospholipase L1 (2-acylglycerophosphotidate, n-C12:0) (LPLIPAL1A120), EC 3.1.1.5
   1-acyl-sn-glycerol 3-phosphate(2-) + Water → laurate + Glycerol 3-phosphate + proton  (cytoplasm)
   Genes: HICON_RS02595

35. glycerol-3-phosphate acyltransferase (C14:0) (G3PAT140), EC 2.3.1.15
   Glycerol 3-phosphate + Myristoyl-ACP (n-C14:0ACP) → 1-tetradecanoyl-sn-glycerol 3-phosphate + acyl carrier protein  (cytoplasm)
   Genes: HICON_RS01915 or (unknown gene and HICON_RS05015)

36. 1-tetradecanoyl-sn-glycerol 3-phosphate O-acyltransferase (n-C14:0) (AGPAT140), EC 2.3.1.51
   1-tetradecanoyl-sn-glycerol 3-phosphate + Myristoyl-ACP (n-C14:0ACP) → acyl carrier protein + 1,2-ditetradecanoyl-sn-glycerol 3-phosphate  (cytoplasm)
   Genes: HICON_RS01985

37. Lysophospholipase L1 (2-acylglycerophosphotidate, n-C14:0) (LPLIPAL1A140), EC 3.1.1.5
   1-tetradecanoyl-sn-glycerol 3-phosphate + Water → Glycerol 3-phosphate + proton + tetradecanoate (n-C14:0)  (cytoplasm)
   Genes: HICON_RS02595

38. glycerol-3-phosphate acyltransferase (C14:1) (G3PAT141), EC 2.3.1.15
   Glycerol 3-phosphate + cis-tetradec-7-enoyl-[acyl-carrier protein] (n-C14:1) → 1-tetradec-7-enoyl-sn-glycerol 3-phosphate + acyl carrier protein  (cytoplasm)
   Genes: HICON_RS01915 or (HICON_RS05015 and unknown gene)

39. 1-tetradec-7-enoyl-sn-glycerol 3-phosphate O-acyltransferase (n-C14:1) (AGPAT141), EC 2.3.1.51
   1-tetradec-7-enoyl-sn-glycerol 3-phosphate + cis-tetradec-7-enoyl-[acyl-carrier protein] (n-C14:1) → acyl carrier protein + 1,2-ditetradec-7-enoyl-sn-glycerol 3-phosphate  (cytoplasm)
   Genes: HICON_RS01985

40. CDP-diacylglycerol synthetase (n-C14:1) (DASYN141), EC 2.7.7.41
   CTP + proton + 1,2-ditetradec-7-enoyl-sn-glycerol 3-phosphate → CDP-1,2-ditetradec-7-enoylglycerol + Diphosphate  (cytoplasm)
   Genes: HICON_RS01065

41. Phosphatidylglycerol synthase (n-C14:1) (PGSA141), EC 2.7.8.5
   CDP-1,2-ditetradec-7-enoylglycerol + Glycerol 3-phosphate → CMP + proton + Phosphatidylglycerophosphate (ditetradec-7-enoyl, n-C14:1)  (cytoplasm)
   Genes: HICON_RS05755

42. phosphatidylglycerol phosphate phosphatase (n-C14:1) (PGPP141), EC 3.1.3.27
   Water + Phosphatidylglycerophosphate (ditetradec-7-enoyl, n-C14:1) → Phosphatidylglycerol (ditetradec-7-enoyl, n-C14:1) + hydrogenphosphate  (cytoplasm)
   Genes: HICON_RS07215 or HICON_RS05335

43. Phosphatidylserine syntase (n-C14:1) (PSSA141), EC 2.7.8.8
   CDP-1,2-ditetradec-7-enoylglycerol + L-serine → CMP + proton + phosphatidylserine (ditetradec-7-enoyl, n-C14:1)  (cytoplasm)
   Genes: HICON_RS03860

44. Phosphatidylserine decarboxylase (n-C14:1) (PSD141), EC 4.1.1.65
   proton + phosphatidylserine (ditetradec-7-enoyl, n-C14:1) → Carbon dioxide + phosphatidylethanolamine (ditetradec-7-enoyl, n-C14:1)  (cytoplasm)
   Genes: HICON_RS05575

45. Lysophospholipase L1 (2-acylglycerophosphotidate, n-C14:1) (LPLIPAL1A141), EC 3.1.1.5
   1-tetradec-7-enoyl-sn-glycerol 3-phosphate + Water → Glycerol 3-phosphate + proton + tetradecenoate (n-C14:1)  (cytoplasm)
   Genes: HICON_RS02595

46. glycerol-3-phosphate acyltransferase (C16:0) (G3PAT160), EC 2.3.1.15
   Glycerol 3-phosphate + Palmitoyl-ACP (n-C16:0ACP) → 1-hexadecanoyl-sn-glycerol 3-phosphate + acyl carrier protein  (cytoplasm)
   Genes: HICON_RS01915 or (unknown gene and HICON_RS05015)

47. palmitoyl-1-acylglycerol-3-phosphate O-acyltransferase (ACOAAGPAT160), EC 2.3.1.51
   1-hexadecanoyl-sn-glycerol 3-phosphate + Palmitoyl-CoA (n-C16:0CoA) → Coenzyme A + 1,2-dihexadecanoyl-sn-glycerol 3-phosphate  (cytoplasm)
   Genes: HICON_RS01985

48. CDP-diacylglycerol synthetase (n-C16:0) (DASYN160), EC 2.7.7.41
   CTP + proton + 1,2-dihexadecanoyl-sn-glycerol 3-phosphate → CDP-1,2-dihexadecanoylglycerol + Diphosphate  (cytoplasm)
   Genes: HICON_RS01065

49. Phosphatidylglycerol synthase (n-C16:0) (PGSA160), EC 2.7.8.5
   CDP-1,2-dihexadecanoylglycerol + Glycerol 3-phosphate → CMP + proton + Phosphatidylglycerophosphate (dihexadecanoyl, n-C16:0)  (cytoplasm)
   Genes: HICON_RS05755

50. phosphatidylglycerol phosphate phosphatase (n-C16:0) (PGPP160), EC 3.1.3.27
   Water + Phosphatidylglycerophosphate (dihexadecanoyl, n-C16:0) → Phosphatidylglycerol (dihexadecanoyl, n-C16:0) + hydrogenphosphate  (cytoplasm)
   Genes: HICON_RS07215 or HICON_RS05335

51. Phosphatidylserine syntase (n-C16:0) (PSSA160), EC 2.7.8.8
   CDP-1,2-dihexadecanoylglycerol + L-serine → CMP + proton + phosphatidylserine (dihexadecanoyl, n-C16:0)  (cytoplasm)
   Genes: HICON_RS03860

52. Phosphatidylserine decarboxylase (n-C16:0) (PSD160), EC 4.1.1.65
   proton + phosphatidylserine (dihexadecanoyl, n-C16:0) → Carbon dioxide + phosphatidylethanolamine (dihexadecanoyl, n-C16:0)  (cytoplasm)
   Genes: HICON_RS05575

53. 1-hexadecanoyl-sn-glycerol 3-phosphate O-acyltransferase (n-C16:0) (AGPAT160), EC 2.3.1.51
   1-hexadecanoyl-sn-glycerol 3-phosphate + Palmitoyl-ACP (n-C16:0ACP) → acyl carrier protein + 1,2-dihexadecanoyl-sn-glycerol 3-phosphate  (cytoplasm)
   Genes: HICON_RS01985

54. Lysophospholipase L1 (2-acylglycerophosphotidate, n-C16:0) (LPLIPAL1A160), EC 3.1.1.5
   1-hexadecanoyl-sn-glycerol 3-phosphate + Water → Glycerol 3-phosphate + proton + Hexadecanoate (n-C16:0)  (cytoplasm)
   Genes: HICON_RS02595

55. glycerol-3-phosphate acyltransferase (C16:1) (G3PAT161), EC 2.3.1.15
   Glycerol 3-phosphate + cis-hexadec-9-enoyl-[acyl-carrier protein] (n-C16:1) → 1-hexadec-9-enoyl-sn-glycerol 3-phosphate + acyl carrier protein  (cytoplasm)
   Genes: HICON_RS01915 or (unknown gene and HICON_RS05015)

56. 1-hexadec-7-enoyl-sn-glycerol 3-phosphate O-acyltransferase (n-C16:1) (AGPAT161), EC 2.3.1.51
   1-hexadec-9-enoyl-sn-glycerol 3-phosphate + cis-hexadec-9-enoyl-[acyl-carrier protein] (n-C16:1) → acyl carrier protein + 1,2-dihexadec-9-enoyl-sn-glycerol 3-phosphate  (cytoplasm)
   Genes: HICON_RS01985

57. CDP-diacylglycerol synthetase (n-C16:1) (DASYN161), EC 2.7.7.41
   CTP + proton + 1,2-dihexadec-9-enoyl-sn-glycerol 3-phosphate → CDP-1,2-dihexadec-9-enoylglycerol + Diphosphate  (cytoplasm)
   Genes: HICON_RS01065

58. Phosphatidylglycerol synthase (n-C16:1) (PGSA161), EC 2.7.8.5
   CDP-1,2-dihexadec-9-enoylglycerol + Glycerol 3-phosphate → CMP + proton + Phosphatidylglycerophosphate (dihexadec-9-enoyl, n-C16:1)  (cytoplasm)
   Genes: HICON_RS05755

59. phosphatidylglycerol phosphate phosphatase (n-C16:1) (PGPP161), EC 3.1.3.27
   Water + Phosphatidylglycerophosphate (dihexadec-9-enoyl, n-C16:1) → Phosphatidylglycerol (dihexadec-9-enoyl, n-C16:1) + hydrogenphosphate  (cytoplasm)
   Genes: HICON_RS07215 or HICON_RS05335

60. Phosphatidylserine syntase (n-C16:1) (PSSA161), EC 2.7.8.8
   CDP-1,2-dihexadec-9-enoylglycerol + L-serine → CMP + proton + phosphatidylserine (dihexadec-9-enoyl, n-C16:1)  (cytoplasm)
   Genes: HICON_RS03860

61. Phosphatidylserine decarboxylase (n-C16:1) (PSD161), EC 4.1.1.65
   proton + phosphatidylserine (dihexadec-9-enoyl, n-C16:1) → Carbon dioxide + phosphatidylethanolamine (dihexadec-9enoyl, n-C16:1)  (cytoplasm)
   Genes: HICON_RS05575

62. Lysophospholipase L1 (2-acylglycerophosphotidate, n-C16:1) (LPLIPAL1A161), EC 3.1.1.5
   1-hexadec-9-enoyl-sn-glycerol 3-phosphate + Water → Glycerol 3-phosphate + proton + Hexadecenoate (n-C16:1)  (cytoplasm)
   Genes: HICON_RS02595

63. glycerol-3-phosphate acyltransferase (C18:0) (G3PAT180), EC 2.3.1.15
   Glycerol 3-phosphate + Octadecanoyl-ACP (n-C18:0ACP) → 1-octadecanoyl-sn-glycerol 3-phosphate + acyl carrier protein  (cytoplasm)
   Genes: HICON_RS01915 or (unknown gene and HICON_RS05015)

64. 1-octadecanoyl-sn-glycerol 3-phosphate O-acyltransferase (n-C18:0) (AGPAT180), EC 2.3.1.51
   1-octadecanoyl-sn-glycerol 3-phosphate + Octadecanoyl-ACP (n-C18:0ACP) → acyl carrier protein + 1,2-dioctadecanoyl-sn-glycerol 3-phosphate  (cytoplasm)
   Genes: HICON_RS01985

65. Lysophospholipase L1 (2-acylglycerophosphotidate, n-C18:0) (LPLIPAL1A180), EC 3.1.1.5
   1-octadecanoyl-sn-glycerol 3-phosphate + Water → Glycerol 3-phosphate + proton + octadecanoate (n-C18:0)  (cytoplasm)
   Genes: HICON_RS02595

66. glycerol-3-phosphate acyltransferase (C18:1) (G3PAT181), EC 2.3.1.15
   Glycerol 3-phosphate + cis-octadec-11-enoyl-[acyl-carrier protein] (n-C18:1) → 1-octadec-11-enoyl-sn-glycerol 3-phosphate + acyl carrier protein  (cytoplasm)
   Genes: HICON_RS01915 or (unknown gene and HICON_RS05015)

67. 1-octadec-7-enoyl-sn-glycerol 3-phosphate O-acyltransferase (n-C18:1) (AGPAT181), EC 2.3.1.51
   1-octadec-11-enoyl-sn-glycerol 3-phosphate + cis-octadec-11-enoyl-[acyl-carrier protein] (n-C18:1) → acyl carrier protein + 1,2-dioctadec-11-enoyl-sn-glycerol 3-phosphate  (cytoplasm)
   Genes: HICON_RS01985

68. CDP-diacylglycerol synthetase (n-C18:1) (DASYN181), EC 2.7.7.41
   CTP + proton + 1,2-dioctadec-11-enoyl-sn-glycerol 3-phosphate → CDP-1,2-dioctadec-11-enoylglycerol + Diphosphate  (cytoplasm)
   Genes: HICON_RS01065

69. Phosphatidylglycerol synthase (n-C18:1) (PGSA181), EC 2.7.8.5
   CDP-1,2-dioctadec-11-enoylglycerol + Glycerol 3-phosphate → CMP + proton + Phosphatidylglycerophosphate (dioctadec-11-enoyl, n-C18:1)  (cytoplasm)
   Genes: HICON_RS05755

70. phosphatidylglycerol phosphate phosphatase (n-C18:1) (PGPP181), EC 3.1.3.27
   Water + Phosphatidylglycerophosphate (dioctadec-11-enoyl, n-C18:1) → Phosphatidylglycerol (dioctadec-11-enoyl, n-C18:1) + hydrogenphosphate  (cytoplasm)
   Genes: HICON_RS07215 or HICON_RS05335

71. Phosphatidylserine syntase (n-C18:1) (PSSA181), EC 2.7.8.8
   CDP-1,2-dioctadec-11-enoylglycerol + L-serine → CMP + proton + phosphatidylserine (dioctadec-11-enoyl, n-C18:1)  (cytoplasm)
   Genes: HICON_RS03860

72. Phosphatidylserine decarboxylase (n-C18:1) (PSD181), EC 4.1.1.65
   proton + phosphatidylserine (dioctadec-11-enoyl, n-C18:1) → Carbon dioxide + phosphatidylethanolamine (dioctadec-11-enoyl, n-C18:1)  (cytoplasm)
   Genes: HICON_RS05575

73. Lysophospholipase L1 (2-acylglycerophosphotidate, n-C18:1) (LPLIPAL1A181), EC 3.1.1.5
   1-octadec-11-enoyl-sn-glycerol 3-phosphate + Water → Glycerol 3-phosphate + proton + octadecenoate (n-C18:1)  (cytoplasm)
   Genes: HICON_RS02595

74. anteisopentadecanoyl-glycerol-3-phosphate O-acyltransferase (G3PATAI15), EC 2.3.1.15
   fa4coa,Anteiso-C15:0 CoA Anteisopentadecanoyl-CoA + Glycerol 3-phosphate + proton → 1-anteisopentadecanoyl-sn-glycerol 3-phosphate (12-methyl-tetradecanoyl, anteiso-C15) + Coenzyme A  (cytoplasm)
   Genes: HICON_RS01915 or (unknown gene and HICON_RS05015)

75. anteisopentadecanoyl-1-acylglycerol-3-phosphate O-acyltransferase (ACOAAGPATAI15), EC 2.3.1.51
   1-anteisopentadecanoyl-sn-glycerol 3-phosphate (12-methyl-tetradecanoyl, anteiso-C15) + fa4coa,Anteiso-C15:0 CoA Anteisopentadecanoyl-CoA → Coenzyme A + proton + 1,2-dianteisopentadecanoyl-sn-glycerol 3-phosphate (12-methyl-tetradecanoyl, anteiso-C15)  (cytoplasm)
   Genes: HICON_RS01985

76. anteisopentadecanoyl-phosphatidate cytidylyltransferase (DASYNAI15), EC 2.7.7.41
   CTP + proton + 1,2-dianteisopentadecanoyl-sn-glycerol 3-phosphate (12-methyl-tetradecanoyl, anteiso-C15) → CDP-1,2-dianteisopentadecanoylglycerol (12-methyl-tetradecanoyl, anteiso-C15) + Diphosphate  (cytoplasm)
   Genes: HICON_RS01065

77. anteisopentadecanoyl-CDPdiacylglycerolsn-glycerol-3-phosphate 3-phosphatidyltransferase (PGSAAI15), EC 2.7.8.5
   CDP-1,2-dianteisopentadecanoylglycerol (12-methyl-tetradecanoyl, anteiso-C15) + Glycerol 3-phosphate → CMP + proton + Phosphatidylglycerophosphate (12-methyl-tetradecanoyl, anteiso-C15)  (cytoplasm)
   Genes: HICON_RS05755

78. anteisopentadecanoyl-Phosphatidylglycerophosphate phosphohydrolase (PGPPAI15), EC 3.1.3.27
   Water + Phosphatidylglycerophosphate (12-methyl-tetradecanoyl, anteiso-C15) → Phosphatidylglycerol (12-methyl-tetradecanoyl, anteiso-C15) + hydrogenphosphate  (cytoplasm)
   Genes: HICON_RS07215 or HICON_RS05335

79. anteisopentadecanoyl-CDPdiacylglycerol-serine O-phosphatidyltransferase (PSSAAI15), EC 2.7.8.8
   CDP-1,2-dianteisopentadecanoylglycerol (12-methyl-tetradecanoyl, anteiso-C15) + L-serine → CMP + proton + Phosphatidylserine (12-methyl-tetradecanoyl, anteiso-C15)  (cytoplasm)
   Genes: HICON_RS03860

80. anteisopentadecanoyl-phosphatidylserine decarboxylase (PSDAI15), EC 4.1.1.65
   proton + Phosphatidylserine (12-methyl-tetradecanoyl, anteiso-C15) → Carbon dioxide + Phosphatidylethanolamine (12-methyl-tetradecanoyl, anteiso-C15)  (cytoplasm)
   Genes: HICON_RS05575

81. anteisoheptadecanoyl-glycerol-3-phosphate O-acyltransferase (G3PATAI17), EC 2.3.1.15
   fa12coa,Anteiso-C17:0 CoA Anteisoheptadecanoyl-CoA + Glycerol 3-phosphate → 1-anteisoheptadecanoyl-sn-glycerol 3-phosphate (14-methyl-hexadecanoyl, anteiso-C17) + Coenzyme A  (cytoplasm)
   Genes: HICON_RS01915 or (unknown gene and HICON_RS05015)

82. anteisoheptadecanoyl-1-acylglycerol-3-phosphate O-acyltransferase (ACOAAGPATAI17), EC 2.3.1.51
   1-anteisoheptadecanoyl-sn-glycerol 3-phosphate (14-methyl-hexadecanoyl, anteiso-C17) + fa12coa,Anteiso-C17:0 CoA Anteisoheptadecanoyl-CoA → Coenzyme A + 1,2-dianteisoheptadecanoyl-sn-glycerol 3-phosphate (14-methyl-hexadecanoyl, anteiso-C17)  (cytoplasm)
   Genes: HICON_RS01985

83. anteisoheptadecanoyl-phosphatidate cytidylyltransferase (DASYNAI17), EC 2.7.7.41
   CTP + proton + 1,2-dianteisoheptadecanoyl-sn-glycerol 3-phosphate (14-methyl-hexadecanoyl, anteiso-C17) → CDP-1,2-dianteisoheptadecanoylglycerol (14-methyl-hexadecanoyl, anteiso-C17) + Diphosphate  (cytoplasm)
   Genes: HICON_RS01065

84. anteisoheptadecanoyl-CDPdiacylglycerolsn-glycerol-3-phosphate 3-phosphatidyltransferase (PGSAAI17), EC 2.7.8.5
   CDP-1,2-dianteisoheptadecanoylglycerol (14-methyl-hexadecanoyl, anteiso-C17) + Glycerol 3-phosphate → CMP + proton + Phosphatidylglycerophosphate (14-methyl-hexadecanoyl, anteiso-C17)  (cytoplasm)
   Genes: HICON_RS05755

85. anteisoheptadecanoyl-Phosphatidylglycerophosphate phosphohydrolase (PGPPAI17), EC 3.1.3.27
   Water + Phosphatidylglycerophosphate (14-methyl-hexadecanoyl, anteiso-C17) → Phosphatidylglycerol (14-methyl-hexadecanoyl, anteiso-C17) + hydrogenphosphate  (cytoplasm)
   Genes: HICON_RS07215 or HICON_RS05335

86. anteisoheptadecanoyl-CDPdiacylglycerol-serine O-phosphatidyltransferase (PSSAAI17), EC 2.7.8.8
   CDP-1,2-dianteisoheptadecanoylglycerol (14-methyl-hexadecanoyl, anteiso-C17) + L-serine → CMP + proton + Phosphatidylserine (14-methyl-hexadecanoyl, anteiso-C17)  (cytoplasm)
   Genes: HICON_RS03860

87. anteisoheptadecanoyl-phosphatidylserine decarboxylase (PSDAI17), EC 4.1.1.65
   proton + Phosphatidylserine (14-methyl-hexadecanoyl, anteiso-C17) → Carbon dioxide + Phosphatidylethanolamine (14-methyl-hexadecanoyl, anteiso-C17)  (cytoplasm)
   Genes: HICON_RS05575

88. isotetradecanoyl-glycerol-3-phosphate O-acyltransferase (G3PATI14), EC 2.3.1.15
   Glycerol 3-phosphate + proton + fa1coa,Iso-C14:0 CoA Isotetradecanoyl-CoA → 1-isotetradecanoyl-sn-glycerol 3-phosphate (12-methyl-tridecanoyl, iso-C14) + Coenzyme A  (cytoplasm)
   Genes: HICON_RS01915 or (unknown gene and HICON_RS05015)

89. isotetradecanoyl-1-acylglycerol-3-phosphate O-acyltransferase (ACOAAGPATI14), EC 2.3.1.51
   1-isotetradecanoyl-sn-glycerol 3-phosphate (12-methyl-tridecanoyl, iso-C14) + fa1coa,Iso-C14:0 CoA Isotetradecanoyl-CoA → Coenzyme A + proton + 1,2-diisotetradecanoyl-sn-glycerol 3-phosphate (12-methyl-tridecanoyl, iso-C14)  (cytoplasm)
   Genes: HICON_RS01985